# Biosynthesis of secondary metabolites - Vibrio tapetis subsp. tapetis (part 3 of 3)
KEGG pathway vta01110
Organism: Vibrio tapetis subsp. tapetis (Prokaryotes > Bacteria > other Gammaproteobacteria > Vibrio)
Projected from a reference pathway through KEGG orthologs, so not all of it need apply to this organism.

[Further reactions]
  L-Proline <=> (S)-1-Pyrroline-5-carboxylate. L-Proline + NAD+ <=> (S)-1-Pyrroline-5-carboxylate + NADH + H+ (R01248, EC 1.5.1.2). Catalysed by pyrroline-5-carboxylate reductase: proC (A0034).
  L-Proline <=> (S)-1-Pyrroline-5-carboxylate. L-Proline + NADP+ <=> (S)-1-Pyrroline-5-carboxylate + NADPH + H+ (R01251, EC 1.5.1.2). Catalysed by pyrroline-5-carboxylate reductase: proC.
  L-Proline <=> (S)-1-Pyrroline-5-carboxylate. L-Proline + Quinone <=> (S)-1-Pyrroline-5-carboxylate + Hydroquinone (R01253, EC 1.5.5.2). Catalysed by RHH-type transcriptional regulator, proline utilization regulon repressor / proline dehydrogenase / delta 1-pyrroline-5-carboxylate dehydrogenase: putA (B0587).
  ATP + Glycerol <=> ADP + sn-Glycerol 3-phosphate (R00847, EC 2.7.1.30). Catalysed by glycerol kinase: glpK (B0666).
  Links Triacylglycerol and 1,2-Diacyl-sn-glycerol. Triacylglycerol + H2O <=> 1,2-Diacyl-sn-glycerol + Fatty acid (R02250, EC 3.1.1.3). Catalysed by triacylglycerol lipase: lipA (A0326), A2610.
  Phosphatidylserine <=> Phosphatidylethanolamine. Phosphatidylserine <=> Phosphatidylethanolamine + CO2 (R02055, EC 4.1.1.65). Catalysed by phosphatidylserine decarboxylase: psd (A2824).
  Phosphatidate <=> CDP-diacylglycerol. CTP + Phosphatidate <=> Diphosphate + CDP-diacylglycerol (R01799, EC 2.7.7.41). Catalysed by phosphatidate cytidylyltransferase: cdsA (A2339).
  Phosphatidate <=> 1-Acyl-sn-glycerol 3-phosphate. Phosphatidate + CoA <=> 1-Acyl-sn-glycerol 3-phosphate + Acyl-CoA (R02241, EC 2.3.1.51). Catalysed by 1-acyl-sn-glycerol-3-phosphate acyltransferase: plsC (A2671).
  1,2-Diacyl-sn-glycerol <=> Phosphatidate. ATP + 1,2-Diacyl-sn-glycerol <=> ADP + Phosphatidate (R02240, EC 2.7.1.107). Catalysed by diacylglycerol kinase (ATP): dgkA (B0252).
  Phosphatidylcholine <=> (9Z,12Z,15Z)-Octadecatrienoic acid. Phosphatidylcholine + H2O <=> 1-Acyl-sn-glycero-3-phosphocholine + (9Z,12Z,15Z)-Octadecatrienoic acid (R07859, EC 3.1.1.4). Catalysed by phospholipase A1/A2: pldA (A0428).
  Phosphatidylcholine <=> (9Z,12Z,15Z)-Octadecatrienoic acid. Phosphatidylcholine + H2O <=> 2-Acyl-sn-glycero-3-phosphocholine + (9Z,12Z,15Z)-Octadecatrienoic acid (R07860, EC 3.1.1.32). Catalysed by phospholipase A1/A2: pldA.
  ADP <=> ATP. ATP + NDP <=> ADP + Nucleoside triphosphate (R00331, EC 2.7.4.6). Catalysed by nucleoside-diphosphate kinase: ndk (A2484).
  L-Glutamate 5-semialdehyde <=> L-Glutamyl 5-phosphate. L-Glutamate 5-semialdehyde + Orthophosphate + NADP+ <=> L-Glutamyl 5-phosphate + NADPH + H+ (R03313, EC 1.2.1.41). Catalysed by glutamate-5-semialdehyde dehydrogenase: proA (A2388).
  N-Acetyl-L-glutamate 5-semialdehyde <=> N-Acetyl-L-glutamate 5-phosphate. N-Acetyl-L-glutamate 5-semialdehyde + Orthophosphate + NADP+ <=> N-Acetyl-L-glutamate 5-phosphate + NADPH + H+ (R03443, EC 1.2.1.38). Catalysed by N-acetyl-gamma-glutamyl-phosphate reductase: argC (A2846).
  S-Adenosylmethioninamine + Putrescine <=> Spermidine. S-Adenosylmethioninamine + Putrescine <=> 5'-Methylthioadenosine + Spermidine (R01920, EC 2.5.1.16). Catalysed by spermidine synthase: speE (A1870).
  sn-Glycerol 3-phosphate <=> Glycerone phosphate. sn-Glycerol 3-phosphate + NAD+ <=> Glycerone phosphate + NADH + H+ (R00842, EC 1.1.1.94). Catalysed by glycerol-3-phosphate dehydrogenase (NAD(P)+): gpsA (A2978).
  sn-Glycerol 3-phosphate <=> Glycerone phosphate. sn-Glycerol 3-phosphate + NADP+ <=> Glycerone phosphate + NADPH + H+ (R00844, EC 1.1.1.94). Catalysed by glycerol-3-phosphate dehydrogenase (NAD(P)+): gpsA.
  sn-Glycerol 3-phosphate <=> Glycerone phosphate. sn-Glycerol 3-phosphate + FAD <=> Glycerone phosphate + FADH2 (R00848, EC 1.1.5.3). Catalysed by glycerol-3-phosphate dehydrogenase: glpA (B0663), glpD (B0880); glycerol-3-phosphate dehydrogenase subunit B: glpB (B0662); glycerol-3-phosphate dehydrogenase subunit C: glpC (B0661).
  sn-Glycerol 3-phosphate <=> 1-Acyl-sn-glycerol 3-phosphate. sn-Glycerol 3-phosphate + Acyl-CoA <=> 1-Acyl-sn-glycerol 3-phosphate + CoA (R00851, EC 2.3.1.15). Catalysed by glycerol-3-phosphate O-acyltransferase: plsB (A3431).
  sn-Glycerol 3-phosphate <=> 1-Acyl-sn-glycerol 3-phosphate. Acyl phosphate + sn-Glycerol 3-phosphate <=> 1-Acyl-sn-glycerol 3-phosphate + Orthophosphate (R12241, EC 2.3.1.275). Catalysed by acyl phosphate:glycerol-3-phosphate acyltransferase: plsY (A0188).
  D-Ribulose 5-phosphate <=> D-Xylulose 5-phosphate (R01529, EC 5.1.3.1). Catalysed by ribulose-phosphate 3-epimerase: rpe (A2960), B1048.
  2-Polyprenyl-6-methoxyphenol <=> 2-Polyprenyl-6-methoxy-1,4-benzoquinone. 2-Polyprenyl-6-methoxyphenol + Oxygen <=> 2-Polyprenyl-6-methoxy-1,4-benzoquinone + H2O (R08773, EC 1.14.13.-). Catalysed by 2-octaprenyl-6-methoxyphenol hydroxylase: ubiH.
  2-Polyprenyl-6-methoxy-1,4-benzoquinone <=> 2-Polyprenyl-3-methyl-6-methoxy-1,4-benzoquinone. 2-Polyprenyl-6-methoxy-1,4-benzoquinone + S-Adenosyl-L-methionine <=> 2-Polyprenyl-3-methyl-6-methoxy-1,4-benzoquinone + S-Adenosyl-L-homocysteine (R08774). Catalysed by demethylmenaquinone methyltransferase / 2-methoxy-6-polyprenyl-1,4-benzoquinol methylase: ubiE.
  2-Polyprenyl-3-methyl-6-methoxy-1,4-benzoquinone <=> 2-Polyprenyl-3-methyl-5-hydroxy-6-methoxy-1,4-benzoquinone. 2-Polyprenyl-3-methyl-6-methoxy-1,4-benzoquinone + Reduced acceptor + Oxygen <=> 2-Polyprenyl-3-methyl-5-hydroxy-6-methoxy-1,4-benzoquinone + Acceptor + H2O (R08775, EC 1.14.13.-). Catalysed by 3-demethoxyubiquinol 3-hydroxylase: ubiF.
  D-Fructose 6-phosphate <=> D-Fructose 1,6-bisphosphate. ATP + D-Fructose 6-phosphate <=> ADP + D-Fructose 1,6-bisphosphate (R00756, EC 2.7.1.11). Catalysed by 6-phosphofructokinase 1: pfkA (A2871).
  D-Fructose 1,6-bisphosphate <=> Glycerone phosphate + D-Glyceraldehyde 3-phosphate (R01068, EC 4.1.2.13). Catalysed by fructose-bisphosphate aldolase, class II: fbaA (A0049).
  D-Glyceraldehyde 3-phosphate <=> Glycerone phosphate (R01015, EC 5.3.1.1). Catalysed by triosephosphate isomerase (TIM): tpiA (A2870).
  D-Glyceraldehyde 3-phosphate <=> 3-Phospho-D-glyceroyl phosphate. D-Glyceraldehyde 3-phosphate + Orthophosphate + NAD+ <=> 3-Phospho-D-glyceroyl phosphate + NADH + H+ (R01061, EC 1.2.1.12). Catalysed by glyceraldehyde 3-phosphate dehydrogenase (phosphorylating): A0507, gapA (A2093).
  D-Glyceraldehyde 3-phosphate + D-Fructose 6-phosphate <=> D-Erythrose 4-phosphate + D-Xylulose 5-phosphate. D-Fructose 6-phosphate + D-Glyceraldehyde 3-phosphate <=> D-Erythrose 4-phosphate + D-Xylulose 5-phosphate (R01067, EC 2.2.1.1). Catalysed by transketolase: tkt (A0046), tktA (B1052), tktA (B1120).
  D-Glyceraldehyde 3-phosphate + Sedoheptulose 7-phosphate <=> D-Xylulose 5-phosphate + D-Ribose 5-phosphate. Sedoheptulose 7-phosphate + D-Glyceraldehyde 3-phosphate <=> D-Ribose 5-phosphate + D-Xylulose 5-phosphate (R01641, EC 2.2.1.1). Catalysed by transketolase: tkt, tktA.
  D-Ribose 5-phosphate <=> 5-Phospho-alpha-D-ribose 1-diphosphate. ATP + D-Ribose 5-phosphate <=> AMP + 5-Phospho-alpha-D-ribose 1-diphosphate (R01049, EC 2.7.6.1). Catalysed by ribose-phosphate pyrophosphokinase: prs (A1415).
  D-Ribose 5-phosphate <=> D-Ribulose 5-phosphate (R01056, EC 5.3.1.6). Catalysed by ribose 5-phosphate isomerase A: rpiA (A0057), rpiA (B1053).
  D-Glyceraldehyde 3-phosphate + Sedoheptulose 7-phosphate <=> D-Erythrose 4-phosphate + D-Fructose 6-phosphate. Sedoheptulose 7-phosphate + D-Glyceraldehyde 3-phosphate <=> D-Erythrose 4-phosphate + D-Fructose 6-phosphate (R08575, EC 2.2.1.2). Catalysed by transaldolase: talB (B1051), talB (B1121).
  D-Fructose 6-phosphate <=> D-Fructose 1,6-bisphosphate. D-Fructose 1,6-bisphosphate + H2O <=> D-Fructose 6-phosphate + Orthophosphate (R00762, EC 3.1.3.11). Catalysed by fructose-1,6-bisphosphatase II: glpX (A2865); fructose-1,6-bisphosphatase I: fbp (A2664).
  L-2-Aminoadipate <=> 2-Oxoadipate. L-2-Aminoadipate + 2-Oxoglutarate <=> 2-Oxoadipate + L-Glutamate (R01939, EC 2.6.1.39). Catalysed by 2-aminoadipate transaminase: B0818.
  2-Oxoadipate <=> Glutaryl-CoA. 2-Oxoadipate + CoA + NAD+ <=> Glutaryl-CoA + CO2 + NADH + H+ (R01933, EC 1.2.1.-). Catalysed by dihydrolipoyl dehydrogenase: lpd, A2975; 2-oxoglutarate dehydrogenase E2 component (dihydrolipoamide succinyltransferase): sucB.
  Indole <=> L-Tryptophan. L-Serine + Indole <=> L-Tryptophan + H2O (R00674, EC 4.2.1.20). Catalysed by tryptophan synthase alpha chain: trpA; tryptophan synthase beta chain: trpB.
  L-Arginine <=> L-Citrulline. L-Arginine + H2O <=> L-Citrulline + Ammonia (R00552, EC 3.5.3.6). Catalysed by arginine deiminase: arcA (A3654), arcA (B0872).
  Prephenate <=> 3-(4-Hydroxyphenyl)pyruvate. Prephenate + NAD+ <=> 3-(4-Hydroxyphenyl)pyruvate + CO2 + NADH + H+ (R01728, EC 1.3.1.12). Catalysed by chorismate mutase / prephenate dehydrogenase: tyrA.
  Isocitrate <=> Oxalosuccinate. Isocitrate + NADP+ <=> Oxalosuccinate + NADPH + H+ (R01899, EC 1.1.1.42). Catalysed by isocitrate dehydrogenase: idh (A1657).
  Oxalosuccinate <=> 2-Oxoglutarate. Oxalosuccinate <=> 2-Oxoglutarate + CO2 (R00268, EC 1.1.1.42). Catalysed by isocitrate dehydrogenase: idh.
  (S)-Malate <=> Fumarate. (S)-Malate <=> Fumarate + H2O (R01082, EC 4.2.1.2). Catalysed by fumarate hydratase, class I: A0838; fumarate hydratase, class II: fumC (A2889).
  D-Glucose 1-phosphate <=> alpha-D-Glucose 6-phosphate (R00959, EC 5.4.2.2). Catalysed by phosphoglucomutase: pgm (A1276).
  alpha-D-Glucose 6-phosphate <=> beta-D-Glucose 6-phosphate (R02739, EC 5.1.3.15, 5.3.1.9). Catalysed by glucose-6-phosphate 1-epimerase: A2094; glucose-6-phosphate isomerase: pgi (A2751); glucose-6-phosphate isomerase, archaeal: B1060.
  D-Glucono-1,5-lactone 6-phosphate <=> 6-Phospho-D-gluconate. D-Glucono-1,5-lactone 6-phosphate + H2O <=> 6-Phospho-D-gluconate (R02035, EC 3.1.1.31). Catalysed by 6-phosphogluconolactonase: A1422.
  alpha-D-Glucose 6-phosphate <=> beta-D-Fructose 6-phosphate (R02740, EC 5.3.1.9). Catalysed by glucose-6-phosphate isomerase: pgi; glucose-6-phosphate isomerase, archaeal: B1060.
  alpha-D-Glucose 6-phosphate <=> D-Fructose 6-phosphate (R13199, EC 5.3.1.9). Catalysed by glucose-6-phosphate isomerase: pgi; glucose-6-phosphate isomerase, archaeal: B1060.
  D-Glucose 1-phosphate <=> D-Glucose 6-phosphate (R08639, EC 5.4.2.2). Catalysed by phosphoglucomutase: pgm.
  D-Glucose 6-phosphate <=> D-Fructose 6-phosphate (R00771, EC 5.3.1.9). Catalysed by glucose-6-phosphate isomerase: pgi; glucose-6-phosphate isomerase, archaeal: B1060.
  1D-myo-Inositol 3-phosphate <=> myo-Inositol. 1D-myo-Inositol 3-phosphate + H2O <=> myo-Inositol + Orthophosphate (R01187, EC 3.1.3.25). Catalysed by myo-inositol-1(or 4)-monophosphatase: suhB (A2495).
  Starch <=> D-Glucose 1-phosphate. Starch + Orthophosphate <=> Amylose + D-Glucose 1-phosphate (R02111, EC 2.4.1.1). Catalysed by glycogen phosphorylase: malP (B0673); 4-alpha-glucanotransferase: malQ (B0674); pullulanase: pulA (A0716).
  Starch <=> Maltose + Dextrin. Starch <=> Dextrin + Maltose (R02112, EC 3.2.1.1, 3.2.1.133). Catalysed by alpha-amylase: B0756, malS (B1271); cyclomaltodextrinase / maltogenic alpha-amylase / neopullulanase: nplT (A2034).
  Maltodextrin <=> Maltose. Maltodextrin + H2O <=> Maltose (R11262, EC 3.2.1.1, 3.2.1.133). Catalysed by alpha-amylase: B0756, malS; cyclomaltodextrinase / maltogenic alpha-amylase / neopullulanase: nplT.
  L-Homoserine <=> O-Succinyl-L-homoserine. Succinyl-CoA + L-Homoserine <=> CoA + O-Succinyl-L-homoserine (R01777, EC 2.3.1.46). Catalysed by homoserine O-succinyltransferase/O-acetyltransferase: metA (A2731).
  O-Succinyl-L-homoserine <=> Succinate + L-Cystathionine. O-Succinyl-L-homoserine + L-Cysteine <=> L-Cystathionine + Succinate (R03260, EC 2.5.1.48). Catalysed by cystathionine gamma-synthase: metB (A2852).
  Succinate <=> Succinyl-CoA. ATP + Succinate + CoA <=> ADP + Orthophosphate + Succinyl-CoA (R00405, EC 6.2.1.5). Catalysed by succinyl-CoA synthetase alpha subunit: sucD (A1264); succinyl-CoA synthetase beta subunit: sucC (A1265).
  Succinate <=> Fumarate. Quinone + Succinate <=> Hydroquinone + Fumarate (R02164, EC 1.3.5.1). Catalysed by succinate dehydrogenase flavoprotein subunit: sdhA (A1269); succinate dehydrogenase iron-sulfur subunit: sdhB (A1268); succinate dehydrogenase cytochrome b subunit: sdhC (A1271); succinate dehydrogenase membrane anchor subunit: sdhD (A1270); succinate dehydrogenase flavoprotein subunit: frdA (A2828); succinate dehydrogenase iron-sulfur subunit: frdB (A2829); succinate dehydrogenase subunit C: frdC (A2830); succinate dehydrogenase subunit D: frdD (A2831).
  L-Threonine <=> Glycine. L-Threonine <=> Glycine + Acetaldehyde (R00751, EC 4.1.2.48). Catalysed by threonine aldolase: ltaE (B1542).
  L-Threonine <=> 2-Oxobutanoate. L-Threonine <=> 2-Oxobutanoate + Ammonia (R00996, EC 4.3.1.19). Catalysed by threonine dehydratase: ilvA.
  Fe-coproporphyrin III <=> Coproporphyrin III. Fe-coproporphyrin III + 2 H+ <=> Coproporphyrin III + Fe2+ (R11329, EC 4.99.1.9). Catalysed by protoporphyrin/coproporphyrin ferrochelatase: hemH.
  Aminofructose 6-phosphate <=> Iminoerythrose 4-phosphate. Aminofructose 6-phosphate + D-Ribose 5-phosphate <=> Iminoerythrose 4-phosphate + Sedoheptulose 7-phosphate (R06590, EC 2.2.1.1). Catalysed by transketolase: tkt, tktA.
  AMP <=> ADP. ATP + AMP <=> 2 ADP (R00127, EC 2.7.4.3). Catalysed by adenylate kinase: adk (A1296).
  IMP <=> 1-(5'-Phosphoribosyl)-5-formamido-4-imidazolecarboxamide. IMP + H2O <=> 1-(5'-Phosphoribosyl)-5-formamido-4-imidazolecarboxamide (R01127, EC 3.5.4.10). Catalysed by phosphoribosylaminoimidazolecarboxamide formyltransferase / IMP cyclohydrolase: purH (A2906).
  IMP <=> Xanthosine 5'-phosphate. IMP + NAD+ + H2O <=> Xanthosine 5'-phosphate + NADH + H+ (R01130, EC 1.1.1.205). Catalysed by IMP dehydrogenase: guaB (A2471).
  Xanthosine 5'-phosphate <=> Xanthine. Xanthosine 5'-phosphate + Diphosphate <=> Xanthine + 5-Phospho-alpha-D-ribose 1-diphosphate (R02142, EC 2.4.2.8). Catalysed by hypoxanthine phosphoribosyltransferase: hpt (A0262).
  Xanthosine 5'-phosphate <=> Xanthosine. Xanthosine 5'-phosphate + H2O <=> Xanthosine + Orthophosphate (R02719, EC 3.1.3.5). Catalysed by 5'-nucleotidase: B1751; 5'/3'-nucleotidase: surE (A0089); 5'-nucleotidase / UDP-sugar diphosphatase: ushA (A1405).
  Xanthosine <=> Xanthine. Xanthosine + Orthophosphate <=> Xanthine + alpha-D-Ribose 1-phosphate (R02297, EC 2.4.2.1). Catalysed by purine-nucleoside phosphorylase: deoD (A1558), deoD (B0919).
  L-Asparagine <=> L-Aspartate. L-Asparagine + H2O <=> L-Aspartate + Ammonia (R00485, EC 3.5.1.1). Catalysed by L-asparaginase: ansA (A2089).
  Sulfate <=> Adenylyl sulfate. ATP + Sulfate <=> Diphosphate + Adenylyl sulfate (R00529, EC 2.7.7.4). Catalysed by sulfate adenylyltransferase subunit 1: cysN (A2771); sulfate adenylyltransferase subunit 2: cysD (A2772).
  L-Asparagine <=> L-Aspartate. ATP + L-Aspartate + L-Glutamine + H2O <=> AMP + Diphosphate + L-Asparagine + L-Glutamate (R00578, EC 6.3.5.4). Catalysed by asparagine synthase (glutamine-hydrolysing): asnB (A1292).
  N-Acetylornithine <=> L-Ornithine. N-Acetylornithine + H2O <=> Acetate + L-Ornithine (R00669, EC 3.5.1.16). Catalysed by acetylornithine deacetylase: argE (A2847).
  Ethanol <=> Acetaldehyde. Ethanol + NAD+ <=> Acetaldehyde + NADH + H+ (R00754, EC 1.1.1.1). Catalysed by S-(hydroxymethyl)glutathione dehydrogenase / alcohol dehydrogenase: frmA (A2409); acetaldehyde dehydrogenase / alcohol dehydrogenase: A1711, adhE (A2070); alcohol dehydrogenase: yiaY (B1584).
  5-Phosphoribosylamine <=> 5-Phospho-alpha-D-ribose 1-diphosphate. 5-Phosphoribosylamine + Diphosphate + L-Glutamate <=> L-Glutamine + 5-Phospho-alpha-D-ribose 1-diphosphate + H2O (R01072, EC 2.4.2.14). Catalysed by amidophosphoribosyltransferase: purF (A2157).
  L-Leucine <=> 4-Methyl-2-oxopentanoate. L-Leucine + 2-Oxoglutarate <=> 4-Methyl-2-oxopentanoate + L-Glutamate (R01090, EC 2.6.1.42). Catalysed by branched-chain amino acid aminotransferase: ilvE.
  Butanoyl-CoA <=> Crotonoyl-CoA. Butanoyl-CoA + NAD+ <=> Crotonoyl-CoA + NADH + H+ (R01171, EC 1.3.1.44). Catalysed by enoyl-[acyl-carrier protein] reductase / trans-2-enoyl-CoA reductase (NAD+): A0307, B1745.
  Apo-[acyl-carrier protein] <=> Acyl-carrier protein. CoA + Apo-[acyl-carrier protein] <=> Adenosine 3',5'-bisphosphate + Acyl-carrier protein (R01625, EC 2.7.8.7). Catalysed by holo-[acyl-carrier protein] synthase: acpS (A0078); enterobactin synthetase component D / holo-[acyl-carrier protein] synthase: B0224.
  (S)-3-Hydroxybutanoyl-CoA <=> Acetoacetyl-CoA. (S)-3-Hydroxybutanoyl-CoA + NAD+ <=> Acetoacetyl-CoA + NADH + H+ (R01975, EC 1.1.1.35). Catalysed by 3-hydroxyacyl-CoA dehydrogenase / enoyl-CoA hydratase / 3-hydroxybutyryl-CoA epimerase: yfcX (A2181); 3-hydroxyacyl-CoA dehydrogenase / enoyl-CoA hydratase / 3-hydroxybutyryl-CoA epimerase / enoyl-CoA isomerase: fadB (A3245).
  N-Acetylornithine <=> N-Acetyl-L-glutamate 5-semialdehyde. N-Acetylornithine + 2-Oxoglutarate <=> N-Acetyl-L-glutamate 5-semialdehyde + L-Glutamate (R02283, EC 2.6.1.11). Catalysed by acetylornithine/N-succinyldiaminopimelate aminotransferase: argD (A2952).
  Prunasin <=> Mandelonitrile. Prunasin + H2O <=> Mandelonitrile + D-Glucose (R02558, EC 3.2.1.21). Catalysed by beta-glucosidase: B0999, B1619.
  Prunasin <=> Amygdalin. Prunasin + D-Glucose <=> Amygdalin + H2O (R02985, EC 3.2.1.21). Catalysed by beta-glucosidase: B0999, B1619.
  (S)-3-Hydroxybutanoyl-CoA <=> Crotonoyl-CoA. (S)-3-Hydroxybutanoyl-CoA <=> Crotonoyl-CoA + H2O (R03026, EC 4.2.1.17). Catalysed by 3-hydroxyacyl-CoA dehydrogenase / enoyl-CoA hydratase / 3-hydroxybutyryl-CoA epimerase: yfcX; 3-hydroxyacyl-CoA dehydrogenase / enoyl-CoA hydratase / 3-hydroxybutyryl-CoA epimerase / enoyl-CoA isomerase: fadB.
  Links (S)-2-Methylbutanoyl-CoA and CoA. (S)-2-Methylbutanoyl-CoA + Enzyme N6-(dihydrolipoyl)lysine <=> CoA + [Dihydrolipoyllysine-residue (2-methylpropanoyl)transferase] S-(2-methylbutanoyl)dihydrolipoyllysine (R03174, EC 2.3.1.168). Catalysed by 2-oxoisovalerate dehydrogenase E2 component (dihydrolipoyl transacylase): RS (B1386).
  5-Phosphoribosylamine <=> 5'-Phosphoribosylglycinamide. ATP + 5-Phosphoribosylamine + Glycine <=> ADP + Orthophosphate + 5'-Phosphoribosylglycinamide (R04144, EC 6.3.4.13). Catalysed by phosphoribosylamine---glycine ligase: purD (A2907).
  5'-Phosphoribosylglycinamide <=> 5'-Phosphoribosyl-N-formylglycinamide. 10-Formyltetrahydrofolate + 5'-Phosphoribosylglycinamide <=> Tetrahydrofolate + 5'-Phosphoribosyl-N-formylglycinamide (R04325, EC 2.1.2.2). Catalysed by phosphoribosylglycinamide formyltransferase 1: purN (A2312).
  5'-Phosphoribosyl-N-formylglycinamide <=> 2-(Formamido)-N1-(5'-phosphoribosyl)acetamidine. ATP + 5'-Phosphoribosyl-N-formylglycinamide + L-Glutamine + H2O <=> ADP + Orthophosphate + 2-(Formamido)-N1-(5'-phosphoribosyl)acetamidine + L-Glutamate (R04463, EC 6.3.5.3). Catalysed by phosphoribosylformylglycinamidine synthase: purL (A2403).
  2-(Formamido)-N1-(5'-phosphoribosyl)acetamidine <=> Aminoimidazole ribotide. ATP + 2-(Formamido)-N1-(5'-phosphoribosyl)acetamidine <=> ADP + Orthophosphate + Aminoimidazole ribotide (R04208, EC 6.3.3.1). Catalysed by phosphoribosylformylglycinamidine cyclo-ligase: purM (A2311).
  Aminoimidazole ribotide <=> 5-Carboxyamino-1-(5-phospho-D-ribosyl)imidazole. ATP + Aminoimidazole ribotide + HCO3- <=> ADP + Orthophosphate + 5-Carboxyamino-1-(5-phospho-D-ribosyl)imidazole (R07404, EC 6.3.4.18). Catalysed by 5-(carboxyamino)imidazole ribonucleotide synthase: purK (A3320).
  5-Carboxyamino-1-(5-phospho-D-ribosyl)imidazole <=> 1-(5-Phospho-D-ribosyl)-5-amino-4-imidazolecarboxylate (R07405, EC 5.4.99.18). Catalysed by 5-(carboxyamino)imidazole ribonucleotide mutase: purE (A3321).
  1-(5-Phospho-D-ribosyl)-5-amino-4-imidazolecarboxylate <=> 1-(5'-Phosphoribosyl)-5-amino-4-(N-succinocarboxamide)-imidazole. ATP + 1-(5-Phospho-D-ribosyl)-5-amino-4-imidazolecarboxylate + L-Aspartate <=> ADP + Orthophosphate + 1-(5'-Phosphoribosyl)-5-amino-4-(N-succinocarboxamide)-imidazole (R04591, EC 6.3.2.6). Catalysed by phosphoribosylaminoimidazole-succinocarboxamide synthase: purC (A0431).
  1-(5'-Phosphoribosyl)-5-amino-4-(N-succinocarboxamide)-imidazole <=> 1-(5'-Phosphoribosyl)-5-amino-4-imidazolecarboxamide. 1-(5'-Phosphoribosyl)-5-amino-4-(N-succinocarboxamide)-imidazole <=> Fumarate + 1-(5'-Phosphoribosyl)-5-amino-4-imidazolecarboxamide (R04559, EC 4.3.2.2). Catalysed by adenylosuccinate lyase: purB (A1661).
  1-(5'-Phosphoribosyl)-5-amino-4-imidazolecarboxamide <=> 1-(5'-Phosphoribosyl)-5-formamido-4-imidazolecarboxamide. 10-Formyltetrahydrofolate + 1-(5'-Phosphoribosyl)-5-amino-4-imidazolecarboxamide <=> Tetrahydrofolate + 1-(5'-Phosphoribosyl)-5-formamido-4-imidazolecarboxamide (R04560, EC 2.1.2.3). Catalysed by phosphoribosylaminoimidazolecarboxamide formyltransferase / IMP cyclohydrolase: purH.
  5'-Phosphoribosylglycinamide <=> 5'-Phosphoribosyl-N-formylglycinamide. Formate + ATP + 5'-Phosphoribosylglycinamide <=> ADP + Orthophosphate + 5'-Phosphoribosyl-N-formylglycinamide (R06974, EC 6.3.1.21). Catalysed by phosphoribosylglycinamide formyltransferase 2: purT (A0741).
  (2S,3S)-3-Hydroxy-2-methylbutanoyl-CoA <=> 2-Methylacetoacetyl-CoA. (2S,3S)-3-Hydroxy-2-methylbutanoyl-CoA + NAD+ <=> 2-Methylacetoacetyl-CoA + NADH + H+ (R04203, EC 1.1.1.35). Catalysed by 3-hydroxyacyl-CoA dehydrogenase / enoyl-CoA hydratase / 3-hydroxybutyryl-CoA epimerase: yfcX; 3-hydroxyacyl-CoA dehydrogenase / enoyl-CoA hydratase / 3-hydroxybutyryl-CoA epimerase / enoyl-CoA isomerase: fadB.
  (2S,3S)-3-Hydroxy-2-methylbutanoyl-CoA <=> 2-Methylbut-2-enoyl-CoA. (2S,3S)-3-Hydroxy-2-methylbutanoyl-CoA <=> 2-Methylbut-2-enoyl-CoA + H2O (R04204, EC 4.2.1.17). Catalysed by 3-hydroxyacyl-CoA dehydrogenase / enoyl-CoA hydratase / 3-hydroxybutyryl-CoA epimerase: yfcX; 3-hydroxyacyl-CoA dehydrogenase / enoyl-CoA hydratase / 3-hydroxybutyryl-CoA epimerase / enoyl-CoA isomerase: fadB.
  2-Octaprenyl-6-methoxy-1,4-benzoquinone <=> 2-Octaprenyl-3-methyl-6-methoxy-1,4-benzoquinone. 2-Octaprenyl-6-methoxy-1,4-benzoquinone + S-Adenosyl-L-methionine <=> 2-Octaprenyl-3-methyl-6-methoxy-1,4-benzoquinone + S-Adenosyl-L-homocysteine (R04990). Catalysed by demethylmenaquinone methyltransferase / 2-methoxy-6-polyprenyl-1,4-benzoquinol methylase: ubiE.
  2-Octaprenyl-3-methyl-5-hydroxy-6-methoxy-1,4-benzoquinone <=> Ubiquinone-8. 2-Octaprenyl-3-methyl-5-hydroxy-6-methoxy-1,4-benzoquinone + S-Adenosyl-L-methionine <=> Ubiquinone-8 + S-Adenosyl-L-homocysteine (R05614, EC 2.1.1.64). Catalysed by 2-polyprenyl-6-hydroxyphenyl methylase / 3-demethylubiquinone-9 3-methyltransferase: ubiG.
  dTDP-6-deoxy-beta-L-talose <=> dTDP-L-rhamnose (R10279, EC 5.1.3.25). Catalysed by dTDP-L-rhamnose 4-epimerase: A3037.
  UDP-glucose <=> D-Glucose 1-phosphate. UTP + D-Glucose 1-phosphate <=> Diphosphate + UDP-glucose (R00289, EC 2.7.7.9). Catalysed by UTP--glucose-1-phosphate uridylyltransferase: galU (A2724).
  D-Fructose <=> D-Fructose 6-phosphate. ATP + D-Fructose <=> ADP + D-Fructose 6-phosphate (R00760, EC 2.7.1.4). Catalysed by fructokinase: A2033, mak (B0903).
  Sucrose 6'-phosphate <=> Sucrose. Sucrose 6'-phosphate + H2O <=> Sucrose + Orthophosphate (R00805, EC 3.1.3.24). Catalysed by sucrose-6-phosphatase: B0839.
  Sucrose <=> D-Fructose. Sucrose + H2O <=> D-Fructose + D-Glucose (R00801, EC 3.2.1.20). Catalysed by alpha-glucosidase: malZ (A1162).
  (S)-3-Methyl-2-oxopentanoic acid + Enzyme N6-(lipoyl)lysine <=> [Dihydrolipoyllysine-residue (2-methylpropanoyl)transferase] S-(2-methylbutanoyl)dihydrolipoyllysine + CO2 (R04225, EC 1.2.4.4). Catalysed by 2-oxoisovalerate dehydrogenase E1 component subunit alpha: B1388; 2-oxoisovalerate dehydrogenase E1 component subunit beta: pdhB (B1387).
  Enzyme N6-(dihydrolipoyl)lysine + NAD+ <=> Enzyme N6-(lipoyl)lysine + NADH + H+ (R07618, EC 1.8.1.4). Catalysed by dihydrolipoyl dehydrogenase: lpd, A2975.

[Other genes on the map]
  A3426: thiosulfate:cyanide sulfurtransferase (rhodanese) (fragment) [K02439; EC 2.8.1.1]
  plsX (A1133): fatty acid/phospholipid synthesis protein [K03621; EC 2.3.1.274]
  yhbT (A1574): putative lipid carrier protein [K24843]

[Modules complete in this genome]
  Valine/isoleucine biosynthesis, pyruvate => valine / 2-oxobutanoate => isoleucine (M00019)
  Cysteine biosynthesis, serine => cysteine (M00021)
  Shikimate pathway, phosphoenolpyruvate + erythrose-4P => chorismate (M00022)
  Phenylalanine biosynthesis, chorismate => phenylpyruvate => phenylalanine (M00024)
  Riboflavin biosynthesis, plants and bacteria, GTP => riboflavin/FMN/FAD (M00125)
  Histidine biosynthesis, PRPP => histidine (M00026)
  Glyoxylate cycle (M00012)
  Menaquinone biosynthesis, chorismate (+ polyprenyl-PP) => menaquinol (M00116)
  Ubiquinone biosynthesis, prokaryotes, chorismate (+ polyprenyl-PP) => ubiquinol (M00117)
  Threonine biosynthesis, aspartate => homoserine => threonine (M00018)
  Heme biosynthesis, plants and bacteria, glutamate => heme (M00121)
  Leucine biosynthesis, 2-oxoisovalerate => 2-oxoisocaproate (M00432)
  dTDP-L-Rha biosynthesis, Glc-1P => dTDP-L-Rha (M00793)
  Ubiquinone biosynthesis, O2-independent, prokaryotes, chorismate (+ polyprenyl-PP) => ubiquinol (M00989)
  Achromobactin biosynthesis, serine + citrate => achromobactin (M01058)

[Related pathways]
  Glycolysis / Gluconeogenesis; Citrate cycle (TCA cycle); Pentose phosphate pathway; Ascorbate and aldarate metabolism; Ubiquinone and other terpenoid-quinone biosynthesis; Arginine biosynthesis; Purine metabolism; Alanine, aspartate and glutamate metabolism; Glycine, serine and threonine metabolism; Monobactam biosynthesis; Cysteine and methionine metabolism; Valine, leucine and isoleucine degradation; Valine, leucine and isoleucine biosynthesis; Lysine biosynthesis; Carbapenem biosynthesis; Histidine metabolism; Tryptophan metabolism; Phenylalanine, tyrosine and tryptophan biosynthesis; Novobiocin biosynthesis; Phosphonate and phosphinate metabolism; Cyanoamino acid metabolism; Starch and sucrose metabolism; Streptomycin biosynthesis; Polyketide sugar unit biosynthesis; Acarbose and validamycin biosynthesis; Glycerophospholipid metabolism; alpha-Linolenic acid metabolism; Glyoxylate and dicarboxylate metabolism; Butanoate metabolism; Riboflavin metabolism; Pantothenate and CoA biosynthesis; Porphyrin metabolism; Terpenoid backbone biosynthesis; Biosynthesis of various other secondary metabolites; Biosynthesis of various plant secondary metabolites; Biosynthesis of siderophore group nonribosomal peptides
